Generated by homology with MetaCyc database (JunGeng/Microbiota-D3): formaldehyde assimilation II (assimilatory RuMP Cycle)
Organism: Dorea formicigenerans ATCC 27755
6 reactions and 6 genes.

reaction | equation | compartment | EC | gene rule | PMID
F16ALDOLASE-RXN: fructose-bisphosphate aldolase;fructose-1,6-bisphosphate aldolase;D-fructose-1,6-bisphosphate D-glyceraldehyde-3-phosphate-lyase (glycerone-phosphate-forming);fructose bisphosphate aldolase;D-fructose 1,6-bisphosphate aldolase | beta-D-fructose 1,6-bisphosphate <-> glycerone phosphate + D-glyceraldehyde 3-phosphate | system | 4.1.2.13 | fba [WP_040015379.1] | -
2TRANSKETO-RXN: transketolase;D-fructose 6-phosphate:D-glyceraldehyde-3-phosphate glycolaldehydetransferase | D-erythrose 4-phosphate + D-xylulose 5-phosphate <-> beta-D-fructofuranose 6-phosphate + D-glyceraldehyde 3-phosphate | system | 2.2.1.1 | NQ560_RS04500 [WP_005335319.1] | -
6PFRUCTPHOS-RXN: 6-phosphofructokinase;6-phosphofructose kinase | ATP + beta-D-fructofuranose 6-phosphate -> ADP + beta-D-fructose 1,6-bisphosphate + H+ | system | 2.7.1.11 | pfkA [WP_005333280.1] or NQ560_RS14230 [WP_040015637.1] | -
1TRANSKETO-RXN: transketolase;sedoheptulose-7-phosphate:D-glyceraldehyde-3-phosphate glycoaldehyde transferase | Sedoheptulose7-phosphate + D-glyceraldehyde 3-phosphate <-> ribose-5-phosphate + D-xylulose 5-phosphate | system | 2.2.1.1 | NQ560_RS04500 [WP_005335319.1] | -
RIB5PISOM-RXN: ribose-5-phosphate isomerase;ribose-5-phosphate isomerase A;ribose 5-phosphate isomerase | ribose-5-phosphate <-> D-ribulose 5-phosphate | system | 5.3.1.6 | rpiB [WP_040015376.1] | -
RIBULP3EPIM-RXN: ribulose-phosphate 3-epimerase;ribulose phosphate 3-epimerase;pentose-5-phosphate 3-epimerase | D-ribulose 5-phosphate <-> D-xylulose 5-phosphate | system | 5.1.3.1 | rpe [WP_005334337.1] | -